# Phenylalanine metabolism - Clostridium acetobutylicum ATCC 824
KEGG pathway cac00360
Organism: Clostridium acetobutylicum ATCC 824 (Prokaryotes > Bacteria > Clostridia > Clostridium)
Projected from a reference pathway through KEGG orthologs, so not all of it need apply to this organism.
Class: Metabolism > Amino acid metabolism

Reactions
  (3S)-3-Hydroxyadipyl-CoA => 3-Oxoadipyl-CoA. (3S)-3-Hydroxyadipyl-CoA + NAD+ <=> 3-Oxoadipyl-CoA + NADH + H+ (R06941, EC 1.1.1.157). Catalysed by 3-hydroxybutyryl-CoA dehydrogenase: hbd (CA_C2708).
  trans-Cinnamate => Phenylpropanoate. Phenylpropanoate + NAD+ <=> trans-Cinnamate + NADH + H+ (R02252, EC 1.3.1.31). Catalysed by 2-enoate reductase: CA_C3371.
  Phenylpyruvate <=> L-Phenylalanine. L-Phenylalanine + 2-Oxoglutarate <=> Phenylpyruvate + L-Glutamate (R00694, EC 2.6.1.1, 2.6.1.9). Catalysed by aspartate aminotransferase: aspB (CA_C1819), CA_C1001; histidinol-phosphate aminotransferase: hisC (CA_C3031); aspartate aminotransferase: CA_C2832.
  D-Phenylalanine <=> Phenylpyruvate. D-Phenylalanine + 2-Oxoglutarate <=> Phenylpyruvate + D-Glutamate (R01582, EC 2.6.1.21). Catalysed by D-alanine transaminase: CA_C0792.
